A KEGG organism pathway
Organism: Nitrospira moscoviensis (Prokaryotes > Bacteria > Nitrospirota > Nitrospira)
Genes are placed on KEGG's reference pathway by orthology. The organism may not use every step.

Reaction sequence 1
(1) beta-D-Glucose 6-phosphate => D-Glucono-1,5-lactone 6-phosphate. beta-D-Glucose 6-phosphate + NADP+ <=> D-Glucono-1,5-lactone 6-phosphate + NADPH + H+ (R02736, EC 1.1.1.363, 1.1.1.49). Catalysed by glucose-6-phosphate 1-dehydrogenase: zwf1 (NITMOv2_1694), zwf2 (NITMOv2_1987), zwf3 (NITMOv2_2775), zwf4 (NITMOv2_3894). Alternatively: beta-D-Glucose 6-phosphate + NAD+ <=> D-Glucono-1,5-lactone 6-phosphate + NADH + H+ (R10907, EC 1.1.1.363). Catalysed by glucose-6-phosphate 1-dehydrogenase: zwf1, zwf2, zwf3, zwf4.
(2) D-Glucono-1,5-lactone 6-phosphate => 6-Phospho-D-gluconate. D-Glucono-1,5-lactone 6-phosphate + H2O <=> 6-Phospho-D-gluconate (R02035, EC 3.1.1.31). Catalysed by 6-phosphogluconolactonase: NITMOv2_0274.
(3) 6-Phospho-D-gluconate => D-Ribulose 5-phosphate. 6-Phospho-D-gluconate + NADP+ <=> D-Ribulose 5-phosphate + CO2 + NADPH + H+ (R01528, EC 1.1.1.44). Catalysed by 6-phosphogluconate dehydrogenase: gnd (NITMOv2_1695). Alternatively: 6-Phospho-D-gluconate + NAD+ <=> D-Ribulose 5-phosphate + CO2 + NADH + H+ (R10221, EC 1.1.1.343). Catalysed by 6-phosphogluconate dehydrogenase: gnd.
(4) D-Ribulose 5-phosphate <=> D-Xylulose 5-phosphate (R01529, EC 5.1.3.1). Catalysed by ribulose-phosphate 3-epimerase: cbbE (NITMOv2_0323).
(5) From the product of step 3: D-Ribulose 5-phosphate <=> D-Ribose 5-phosphate. D-Ribose 5-phosphate <=> D-Ribulose 5-phosphate (R01056, EC 5.3.1.6). Catalysed by ribose 5-phosphate isomerase A: rpiA (NITMOv2_0272).
(6) D-Ribose 5-phosphate + D-Xylulose 5-phosphate <=> Sedoheptulose 7-phosphate + D-Glyceraldehyde 3-phosphate. Sedoheptulose 7-phosphate + D-Glyceraldehyde 3-phosphate <=> D-Ribose 5-phosphate + D-Xylulose 5-phosphate (R01641, EC 2.2.1.1). Catalysed by transketolase: Tktl (NITMOv2_3198).
(7) Sedoheptulose 7-phosphate + D-Glyceraldehyde 3-phosphate <=> D-Erythrose 4-phosphate + D-Fructose 6-phosphate (R08575, EC 2.2.1.2). Catalysed by transaldolase: tal (NITMOv2_0410), tal (NITMOv2_2656).
(8) D-Erythrose 4-phosphate + D-Xylulose 5-phosphate <=> D-Fructose 6-phosphate + D-Glyceraldehyde 3-phosphate. D-Fructose 6-phosphate + D-Glyceraldehyde 3-phosphate <=> D-Erythrose 4-phosphate + D-Xylulose 5-phosphate (R01067, EC 2.2.1.1). Catalysed by transketolase: Tktl.
(9) D-Fructose 6-phosphate <=> alpha-D-Glucose 6-phosphate. alpha-D-Glucose 6-phosphate <=> D-Fructose 6-phosphate (R13199, EC 5.3.1.9). Catalysed by glucose-6-phosphate isomerase: NITMOv2_0275.
(10) alpha-D-Glucose 6-phosphate <=> beta-D-Glucose 6-phosphate (R02739, EC 5.3.1.9). Catalysed by glucose-6-phosphate isomerase: NITMOv2_0275.

Reaction sequence 2
(1) alpha-D-Glucose => alpha-D-Glucose 6-phosphate. ATP + alpha-D-Glucose <=> ADP + alpha-D-Glucose 6-phosphate (R01786, EC 2.7.1.2). Catalysed by glucokinase: glk (NITMOv2_0273). Alternatively: Polyphosphate + alpha-D-Glucose <=> Polyphosphate + alpha-D-Glucose 6-phosphate (R02189, EC 2.7.1.63). Catalysed by polyphosphate glucokinase: ppgK (NITMOv2_4314).
(2) alpha-D-Glucose 6-phosphate <=> D-Fructose 6-phosphate. Reaction R13199 (NITMOv2_0275), as in step 9 of reaction sequence 1.
(3) D-Fructose 6-phosphate => D-Fructose 1,6-bisphosphate. ATP + D-Fructose 6-phosphate <=> ADP + D-Fructose 1,6-bisphosphate (R00756, EC 2.7.1.11). Catalysed by 6-phosphofructokinase 1: NITMOv2_1057; ATP-dependent phosphofructokinase / diphosphate-dependent phosphofructokinase: NITMOv2_3820.
(4) D-Fructose 1,6-bisphosphate <=> Glycerone phosphate + D-Glyceraldehyde 3-phosphate (R01068, EC 4.1.2.13). Catalysed by fructose-bisphosphate aldolase, class I: fbaB (NITMOv2_3473).
(5) Glycerone phosphate <=> D-Glyceraldehyde 3-phosphate. D-Glyceraldehyde 3-phosphate <=> Glycerone phosphate (R01015, EC 5.3.1.1). Catalysed by triosephosphate isomerase (TIM): tpiA (NITMOv2_0982).
(6) D-Glyceraldehyde 3-phosphate <=> 3-Phospho-D-glyceroyl phosphate. D-Glyceraldehyde 3-phosphate + Orthophosphate + NAD+ <=> 3-Phospho-D-glyceroyl phosphate + NADH + H+ (R01061, EC 1.2.1.12). Catalysed by glyceraldehyde 3-phosphate dehydrogenase (phosphorylating): gapA (NITMOv2_0984), gapA (NITMOv2_2655).
(7) 3-Phospho-D-glyceroyl phosphate <=> 3-Phospho-D-glycerate. ATP + 3-Phospho-D-glycerate <=> ADP + 3-Phospho-D-glyceroyl phosphate (R01512, EC 2.7.2.3). Catalysed by phosphoglycerate kinase: pgk (NITMOv2_0983).
(8) 3-Phospho-D-glycerate <=> 2-Phospho-D-glycerate. 2-Phospho-D-glycerate <=> 3-Phospho-D-glycerate (R01518, EC 5.4.2.11, 5.4.2.12). Catalysed by 2,3-bisphosphoglycerate-dependent phosphoglycerate mutase: gpmA (NITMOv2_0395); 2,3-bisphosphoglycerate-independent phosphoglycerate mutase: apgM (NITMOv2_4466).
(9) 2-Phospho-D-glycerate <=> Phosphoenolpyruvate. 2-Phospho-D-glycerate <=> Phosphoenolpyruvate + H2O (R00658, EC 4.2.1.11). Catalysed by enolase 1/2/3: eno (NITMOv2_3428).
(10) Phosphoenolpyruvate => Pyruvate. ATP + Pyruvate <=> ADP + Phosphoenolpyruvate (R00200, EC 2.7.1.40). Catalysed by pyruvate kinase: pykA (NITMOv2_1056), pyk (NITMOv2_4606).

Reaction sequence 3 (genes listed for only part of it)
(1) Oxaloacetate + Propanoyl-CoA <=> 2-Methylcitrate. 2-Methylcitrate + CoA <=> Propanoyl-CoA + Oxaloacetate + H2O (R00931, EC 2.3.3.5). Catalysed by 2-methylcitrate synthase: prpC (NITMOv2_0045), gltA (NITMOv2_2090).
(2) 2-Methylcitrate => 2-Methyl-trans-aconitate. Reaction R11263. No gene is listed for this step.
(3) 2-Methyl-trans-aconitate => (Z)-But-2-ene-1,2,3-tricarboxylate. Reaction R11264. No gene is listed for this step.
* Alternative to steps 2-3: 2-Methylcitrate => (Z)-But-2-ene-1,2,3-tricarboxylate. 2-Methylcitrate <=> (Z)-But-2-ene-1,2,3-tricarboxylate + H2O (R04424, EC 4.2.1.79). Catalysed by 2-methylcitrate dehydratase: prpD (NITMOv2_0047).
(4) (Z)-But-2-ene-1,2,3-tricarboxylate <=> (2S,3R)-3-Hydroxybutane-1,2,3-tricarboxylate. (2S,3R)-3-Hydroxybutane-1,2,3-tricarboxylate <=> (Z)-But-2-ene-1,2,3-tricarboxylate + H2O (R04425, EC 4.2.1.99). Catalysed by aconitate hydratase A / 2-methylisocitrate dehydratase: acnA (NITMOv2_0692).
(5) (2S,3R)-3-Hydroxybutane-1,2,3-tricarboxylate <=> Succinate. (2S,3R)-3-Hydroxybutane-1,2,3-tricarboxylate <=> Pyruvate + Succinate (R00409, EC 4.1.3.30). Catalysed by methylisocitrate lyase: prpB (NITMOv2_0046).
(6) Succinate <=> Fumarate. Quinone + Succinate <=> Hydroquinone + Fumarate (R02164, EC 1.3.5.1). Catalysed by succinate dehydrogenase flavoprotein subunit: sdhA (NITMOv2_4643); succinate dehydrogenase iron-sulfur subunit: sdhB (NITMOv2_4642); succinate dehydrogenase cytochrome b subunit: sdhC (NITMOv2_4644).
(7) Fumarate <=> (S)-Malate. (S)-Malate <=> Fumarate + H2O (R01082, EC 4.2.1.2). Catalysed by fumarate hydratase, class II: fumC (NITMOv2_2088).
(8) (S)-Malate <=> Oxaloacetate. (S)-Malate + NAD+ <=> Oxaloacetate + NADH + H+ (R00342, EC 1.1.1.37). Catalysed by malate dehydrogenase: mdh (NITMOv2_4066).

Reaction sequence 4
(1) Oxaloacetate + Acetyl-CoA <=> Citrate. Citrate + CoA <=> Acetyl-CoA + H2O + Oxaloacetate (R00351, EC 2.3.3.5). Catalysed by 2-methylcitrate synthase: prpC, gltA.
(2) Citrate => Isocitrate. Citrate <=> cis-Aconitate + H2O (R01325, EC 4.2.1.3). Catalysed by aconitate hydratase A / 2-methylisocitrate dehydratase: acnA. Then: Isocitrate <=> cis-Aconitate + H2O (R01900, EC 4.2.1.3). Catalysed by aconitate hydratase A / 2-methylisocitrate dehydratase: acnA. Alternatively: Citrate <=> Isocitrate (R01324, EC 4.2.1.3). Catalysed by aconitate hydratase A / 2-methylisocitrate dehydratase: acnA.
(3) Isocitrate => 2-Oxoglutarate. Isocitrate + NADP+ <=> Oxalosuccinate + NADPH + H+ (R01899, EC 1.1.1.42). Catalysed by isocitrate dehydrogenase: idh (NITMOv2_0693). Then: Oxalosuccinate <=> 2-Oxoglutarate + CO2 (R00268, EC 1.1.1.42). Catalysed by isocitrate dehydrogenase: idh. Alternatively: Isocitrate + NADP+ <=> 2-Oxoglutarate + CO2 + NADPH + H+ (R00267, EC 1.1.1.42). Catalysed by isocitrate dehydrogenase: idh. Alternatively: Isocitrate + NAD+ <=> 2-Oxoglutarate + CO2 + NADH + H+ (R00709, EC 1.1.1.41). Catalysed by isocitrate dehydrogenase (NAD+): IDH (NITMOv2_2967), icd (NITMOv2_3291).

Reaction sequence 5
(1) Glycine + Lipoylprotein <=> [Protein]-S8-aminomethyldihydrolipoyllysine + CO2 (R03425, EC 1.4.4.2). Catalysed by glycine cleavage system P protein (glycine dehydrogenase): gcvP (NITMOv2_0227).
(2) [Protein]-S8-aminomethyldihydrolipoyllysine + Tetrahydrofolate <=> Dihydrolipoylprotein + 5,10-Methylenetetrahydrofolate + Ammonia (R04125, EC 2.1.2.10). Catalysed by glycine cleavage system T protein (aminomethyltransferase): gcvT (NITMOv2_0237).
(3) Dihydrolipoylprotein => Lipoylprotein. Dihydrolipoylprotein + NAD+ <=> Lipoylprotein + NADH + H+ (R03815, EC 1.8.1.4). Catalysed by dihydrolipoyl dehydrogenase: lpd (NITMOv2_1820), lpd (NITMOv2_4051).
(4) From the substrate of step 2: Glycine + Tetrahydrofolate => Ammonia + 5,10-Methylenetetrahydrofolate. Glycine + Tetrahydrofolate + NAD+ <=> 5,10-Methylenetetrahydrofolate + Ammonia + CO2 + NADH + H+ (R01221, EC 1.4.1.27). Catalysed by glycine cleavage system P protein (glycine dehydrogenase): gcvP; dihydrolipoyl dehydrogenase: lpd; glycine cleavage system T protein (aminomethyltransferase): gcvT; glycine cleavage system H protein: gcvH (NITMOv2_1819).

Reaction sequence 6
(1) L-Serine => O-Acetyl-L-serine. L-Serine + Acetyl-CoA <=> O-Acetyl-L-serine + CoA (R00586, EC 2.3.1.30). Catalysed by serine O-acetyltransferase: cysE (NITMOv2_3467).
(2) O-Acetyl-L-serine + Hydrogen sulfide => L-Cysteine. O-Acetyl-L-serine + Hydrogen sulfide <=> L-Cysteine + Acetate (R00897, EC 2.5.1.47). Catalysed by cysteine synthase: cysK (NITMOv2_2397).

Reaction sequence 7 (genes listed for only part of it)
(1) CO2 + D-Ribulose 1,5-bisphosphate => 3-Phospho-D-glycerate. Reaction R00024. No gene is listed for this step.
(2) 3-Phospho-D-glycerate <=> 3-Phospho-D-glyceroyl phosphate. Reaction R01512 (pgk), as in step 7 of reaction sequence 2.
(3) 3-Phospho-D-glyceroyl phosphate <=> D-Glyceraldehyde 3-phosphate. Reaction R01061 (gapA), as in step 6 of reaction sequence 2.
(4) D-Glyceraldehyde 3-phosphate <=> Glycerone phosphate. Reaction R01015 (tpiA), as in step 5 of reaction sequence 2.
(5) D-Glyceraldehyde 3-phosphate + Glycerone phosphate <=> D-Fructose 1,6-bisphosphate. Reaction R01068 (fbaB), as in step 4 of reaction sequence 2.
(6) D-Fructose 1,6-bisphosphate => D-Fructose 6-phosphate. D-Fructose 1,6-bisphosphate + H2O <=> D-Fructose 6-phosphate + Orthophosphate (R00762, EC 3.1.3.11). Catalysed by fructose-1,6-bisphosphatase I: fbp (NITMOv2_3474).
(7) D-Fructose 6-phosphate + D-Glyceraldehyde 3-phosphate <=> D-Erythrose 4-phosphate + D-Xylulose 5-phosphate. Reaction R01067 (Tktl), as in step 8 of reaction sequence 1.
(8) D-Erythrose 4-phosphate + Glycerone phosphate => Sedoheptulose 1,7-bisphosphate. Sedoheptulose 1,7-bisphosphate <=> Glycerone phosphate + D-Erythrose 4-phosphate (R01829, EC 4.1.2.13). Catalysed by fructose-bisphosphate aldolase, class I: fbaB.
(9) From the product of step 7: D-Erythrose 4-phosphate + D-Fructose 6-phosphate <=> Sedoheptulose 7-phosphate + D-Glyceraldehyde 3-phosphate. Reaction R08575 (tal), as in step 7 of reaction sequence 1.
(10) From the product of step 8: Sedoheptulose 1,7-bisphosphate => Sedoheptulose 7-phosphate. Reaction R01845. No gene is listed for this step.
(11) Sedoheptulose 7-phosphate + D-Glyceraldehyde 3-phosphate <=> D-Ribose 5-phosphate + D-Xylulose 5-phosphate. Reaction R01641 (Tktl), as in step 6 of reaction sequence 1.
(12) D-Ribose 5-phosphate <=> D-Ribulose 5-phosphate. Reaction R01056 (rpiA), as in step 5 of reaction sequence 1.
(13) From the product of step 11: D-Xylulose 5-phosphate <=> D-Ribulose 5-phosphate. Reaction R01529 (cbbE), as in step 4 of reaction sequence 1.
(14) D-Ribulose 5-phosphate => D-Ribulose 1,5-bisphosphate. Reaction R01523. No gene is listed for this step.

Reaction sequence 8 (genes listed for only part of it)
(1) Acetyl-CoA <=> Pyruvate. 2 Reduced ferredoxin + Acetyl-CoA + CO2 + 2 H+ <=> 2 Oxidized ferredoxin + Pyruvate + CoA (R01196, EC 1.2.7.1). Catalysed by pyruvate ferredoxin oxidoreductase alpha subunit: forA (NITMOv2_0682), porA (NITMOv2_0814); pyruvate ferredoxin oxidoreductase beta subunit: forB (NITMOv2_0678), porB (NITMOv2_0813), forB (NITMOv2_1906); pyruvate ferredoxin oxidoreductase delta subunit: porE (NITMOv2_0811); pyruvate ferredoxin oxidoreductase gamma subunit: forC (NITMOv2_0679), porC (NITMOv2_0812).
(2) Pyruvate => Phosphoenolpyruvate. ATP + Pyruvate + Orthophosphate <=> AMP + Phosphoenolpyruvate + Diphosphate (R00206, EC 2.7.9.1). Catalysed by pyruvate, orthophosphate dikinase: ppdK (NITMOv2_3191).
(3) Phosphoenolpyruvate => Oxaloacetate. Reaction R00345. No gene is listed for this step.
* Alternative to steps 2-3: Pyruvate => Oxaloacetate. ATP + Pyruvate + HCO3- <=> ADP + Orthophosphate + Oxaloacetate (R00344, EC 6.4.1.1). Catalysed by pyruvate carboxylase subunit A: pycA (NITMOv2_1096); pyruvate carboxylase subunit B: pycB (NITMOv2_1095).
(4) Oxaloacetate <=> (S)-Malate. Reaction R00342 (mdh), as in step 8 of reaction sequence 3.
(5) (S)-Malate <=> Fumarate. Reaction R01082 (fumC), as in step 7 of reaction sequence 3.
(6) Fumarate <=> Succinate. Reaction R02164 (sdhA, sdhB, sdhC), as in step 6 of reaction sequence 3.
(7) Succinate <=> Succinyl-CoA. ATP + Succinate + CoA <=> ADP + Orthophosphate + Succinyl-CoA (R00405, EC 6.2.1.5). Catalysed by succinyl-CoA synthetase alpha subunit: sucD (NITMOv2_0697); succinyl-CoA synthetase beta subunit: sucC (NITMOv2_0696).
(8) Succinyl-CoA <=> 2-Oxoglutarate. Reaction R01197. No gene is listed for this step.
(9) 2-Oxoglutarate <=> Isocitrate. Reaction R00267 (idh), as in step 3 of reaction sequence 4.
(10) Isocitrate => cis-Aconitate. Reaction R01900 (acnA), as in step 2 of reaction sequence 4.
(11) cis-Aconitate => Citrate. Reaction R01325 (acnA), as in step 2 of reaction sequence 4.
(12) Citrate => (3S)-Citryl-CoA. Reaction R01322. No gene is listed for this step.
(13) (3S)-Citryl-CoA => Oxaloacetate + Acetyl-CoA. Reaction R00354. No gene is listed for this step.
* Alternative to steps 12-13: Citrate <=> Acetyl-CoA. ATP + Citrate + CoA <=> ADP + Orthophosphate + Acetyl-CoA + Oxaloacetate (R00352, EC 2.3.3.8). Catalysed by ATP-citrate lyase alpha-subunit: aclA (NITMOv2_0691); ATP-citrate lyase beta-subunit: aclB (NITMOv2_0690).

Reaction sequence 9 (genes listed for only part of it)
(1) D-Ribulose 1,5-bisphosphate => 2-Phosphoglycolate + 3-Phospho-D-glycerate. Reaction R03140. No gene is listed for this step.
(2) 2-Phosphoglycolate => Glycolate. Reaction R01334. No gene is listed for this step.
(3) Glycolate + Oxygen => Glyoxylate + Hydrogen peroxide. Reaction R00475. No gene is listed for this step.
(4) Hydrogen peroxide => Oxygen. 2 Hydrogen peroxide <=> Oxygen + 2 H2O (R00009, EC 1.11.1.6). Catalysed by catalase: katA (NITMOv2_0085), katA (NITMOv2_4696).
(5) From the product of step 3: Glyoxylate + L-Glutamate => 2-Oxoglutarate + Glycine. Glycine + 2-Oxoglutarate <=> Glyoxylate + L-Glutamate (R00372, EC 2.6.1.44). Catalysed by alanine-glyoxylate transaminase / serine-glyoxylate transaminase / serine-pyruvate transaminase: pucG (NITMOv2_1039).
* Alternative to step 5: Glyoxylate => Glycine. L-Alanine + Glyoxylate <=> Pyruvate + Glycine (R00369, EC 2.6.1.44). Catalysed by alanine-glyoxylate transaminase / serine-glyoxylate transaminase / serine-pyruvate transaminase: pucG.
(6) Glycine => L-Serine. 5,10-Methylenetetrahydrofolate + Glycine + H2O <=> Tetrahydrofolate + L-Serine (R00945, EC 2.1.2.1). Catalysed by glycine hydroxymethyltransferase: glyA (NITMOv2_0125).
(7) L-Serine + Glyoxylate <=> Hydroxypyruvate + Glycine (R00588, EC 2.6.1.45). Catalysed by alanine-glyoxylate transaminase / serine-glyoxylate transaminase / serine-pyruvate transaminase: pucG.
(8) Hydroxypyruvate => D-Glycerate. Reaction R01388 or R01392. No gene is listed for this step.
(9) D-Glycerate => 3-Phospho-D-glycerate. Reaction R01514. No gene is listed for this step.
(10) From the product of step 7: Glycine => Ammonia. Reaction R01221 (gcvP, lpd, gcvT, gcvH), as in step 4 of reaction sequence 5.

Reaction sequence 10 (genes listed for only part of it)
(1) 3-Phospho-D-glycerate => 3-Phosphonooxypyruvate. 3-Phospho-D-glycerate + NAD+ <=> 3-Phosphonooxypyruvate + NADH + H+ (R01513, EC 1.1.1.95). Catalysed by D-3-phosphoglycerate dehydrogenase / 2-oxoglutarate reductase: serA (NITMOv2_3776).
(2) 3-Phosphonooxypyruvate => O-Phospho-L-serine. Reaction R04173. No gene is listed for this step.
(3) O-Phospho-L-serine => L-Serine. O-Phospho-L-serine + H2O <=> L-Serine + Orthophosphate (R00582, EC 3.1.3.3). Catalysed by phosphoserine / homoserine phosphotransferase: thrH (NITMOv2_4418).

Further reactions
* Acetyl-CoA => Malonyl-CoA. ATP + Acetyl-CoA + HCO3- <=> ADP + Orthophosphate + Malonyl-CoA (R00742, EC 6.4.1.2). Catalysed by acetyl-CoA carboxylase, biotin carboxylase subunit: accC (NITMOv2_2072); acetyl-CoA carboxylase carboxyl transferase subunit alpha: accA (NITMOv2_2041); acetyl-CoA carboxylase carboxyl transferase subunit beta: accD (NITMOv2_1441); acetyl-CoA carboxylase biotin carboxyl carrier protein: accB (NITMOv2_2073).
* Acetoacetyl-CoA <=> Acetyl-CoA. 2 Acetyl-CoA <=> CoA + Acetoacetyl-CoA (R00238, EC 2.3.1.9). Catalysed by acetyl-CoA C-acetyltransferase: atoB (NITMOv2_0057).
* D-Glycerate => 2-Phospho-D-glycerate. D-Glycerate + ATP <=> 2-Phospho-D-glycerate + ADP (R08572, EC 2.7.1.165). Catalysed by glycerate 2-kinase: gck (NITMOv2_0413).
* (S)-Malate <=> Pyruvate. (S)-Malate + NAD+ <=> Pyruvate + CO2 + NADH + H+ (R00214, EC 1.1.1.38). Catalysed by malate dehydrogenase (oxaloacetate-decarboxylating): maeA (NITMOv2_2098).
* Acetate <=> Acetyl phosphate. ATP + Acetate <=> ADP + Acetyl phosphate (R00315, EC 2.7.2.1). Catalysed by acetate kinase: ackA (NITMOv2_2537).
* Acetate => Acetyl-CoA. ATP + Acetate + CoA <=> AMP + Diphosphate + Acetyl-CoA (R00235, EC 6.2.1.1). Catalysed by acetyl-CoA synthetase: acsA (NITMOv2_3181).
* Formate + Tetrahydrofolate => 10-Formyltetrahydrofolate. Tetrahydrofolate + Formate + ATP <=> ADP + Orthophosphate + 10-Formyltetrahydrofolate (R00943, EC 6.3.4.3). Catalysed by formate--tetrahydrofolate ligase: fhs (NITMOv2_4161).
* 10-Formyltetrahydrofolate => 5,10-Methenyltetrahydrofolate. 5,10-Methenyltetrahydrofolate + H2O <=> 10-Formyltetrahydrofolate + H+ (R01655, EC 3.5.4.9). Catalysed by methylenetetrahydrofolate dehydrogenase (NADP+) / methenyltetrahydrofolate cyclohydrolase: folD (NITMOv2_0668).
* 5,10-Methenyltetrahydrofolate => 5,10-Methylenetetrahydrofolate. 5,10-Methylenetetrahydrofolate + NADP+ <=> 5,10-Methenyltetrahydrofolate + NADPH (R01220, EC 1.5.1.5). Catalysed by methylenetetrahydrofolate dehydrogenase (NADP+) / methenyltetrahydrofolate cyclohydrolase: folD.
* 5,10-Methylenetetrahydrofolate => 5-Methyltetrahydrofolate. 5-Methyltetrahydrofolate + NAD+ <=> 5,10-Methylenetetrahydrofolate + NADH + H+ (R07168, EC 1.5.1.54). Catalysed by methylenetetrahydrofolate reductase (NADH): metF (NITMOv2_0669).
* D-Ribose 5-phosphate <=> 5-Phospho-alpha-D-ribose 1-diphosphate. ATP + D-Ribose 5-phosphate <=> AMP + 5-Phospho-alpha-D-ribose 1-diphosphate (R01049, EC 2.7.6.1). Catalysed by ribose-phosphate pyrophosphokinase: prsA (NITMOv2_0641).
* 2-Oxoglutarate <=> L-Glutamate. L-Glutamate + NADP+ + H2O <=> 2-Oxoglutarate + Ammonia + NADPH + H+ (R00248, EC 1.4.1.3). Catalysed by glutamate dehydrogenase (NAD(P)+): gdhA (NITMOv2_0371).
* Pyruvate => Acetyl-CoA. Pyruvate + CoA + NAD+ <=> Acetyl-CoA + CO2 + NADH + H+ (R00209, EC 1.2.1.104). Catalysed by pyruvate dehydrogenase E1 component: pdhA (NITMOv2_4048); dihydrolipoyl dehydrogenase: lpd; pyruvate dehydrogenase E2 component (dihydrolipoyllysine-residue acetyltransferase): aceF (NITMOv2_4049).
* (S)-3-Hydroxybutanoyl-CoA <=> Acetoacetyl-CoA. (S)-3-Hydroxybutanoyl-CoA + NADP+ <=> Acetoacetyl-CoA + NADPH + H+ (R01976, EC 1.1.1.157). Catalysed by 3-hydroxybutyryl-CoA dehydrogenase: mmgB (NITMOv2_0056).
* 2-Oxoglutarate => Succinyl-CoA. 2-Oxoglutarate + CoA + NAD+ <=> Succinyl-CoA + CO2 + NADH + H+ (R08549, EC 1.2.1.105). Catalysed by dihydrolipoyl dehydrogenase: lpd.
* alpha-D-Glucose 6-phosphate <=> beta-D-Fructose 6-phosphate (R02740, EC 5.3.1.9). Catalysed by glucose-6-phosphate isomerase: NITMOv2_0275.
* Formate => CO2. Formate + NAD+ <=> H+ + CO2 + NADH (R00519, EC 1.17.1.9). Catalysed by formate dehydrogenase major subunit: fdsA (NITMOv2_3822); formate dehydrogenase iron-sulfur subunit: fdsB (NITMOv2_3823).
* D-Gluconic acid => 6-Phospho-D-gluconate. ATP + D-Gluconic acid <=> ADP + 6-Phospho-D-gluconate (R01737, EC 2.7.1.12). Catalysed by gluconokinase: gntK (NITMOv2_4108).
* D-Glucono-1,5-lactone => D-Gluconic acid. D-Glucono-1,5-lactone + H2O <=> D-Gluconic acid (R01519, EC 3.1.1.17). Catalysed by gluconolactonase: NITMOv2_4019, NITMOv2_4020.

Other genes on the map
* gdh (NITMOv2_3999): Glucose 1-dehydrogenase [K22969; EC 1.1.1.47]

The pathway described above: Carbon metabolism - Nitrospira moscoviensis
KEGG pathway nmv01200
Class: Pathway map

Carbon metabolism is the most basic aspect of life. This map presents an overall view of central carbon metabolism, where the number of carbons is shown for each compound denoted by a circle, excluding a cofactor (CoA, CoM, THF, or THMPT) that is replaced by an asterisk. The map contains carbon utilization pathways of glycolysis (map00010), pentose phosphate pathway (map00030), and citrate cycle (map00020), and six known carbon fixation pathways (map00710 and map00720) as well as some pathways of methane metabolism (map00680). The six carbon fixation pathways are: (1) reductive pentose phosphate cycle (Calvin cycle) in plants and cyanobacteria that perform oxygenic photosynthesis, (2) reductive citrate cycle in photosynthetic green sulfur bacteria and some chemolithoautotrophs, (3) 3-hydroxypropionate bi-cycle in photosynthetic green nonsulfur bacteria, two variants of 4-hydroxybutyrate pathways in Crenarchaeota called (4) hydroxypropionate-hydroxybutyrate cycle and (5) dicarboxylate-hydroxybutyrate cycle, and (6) reductive acetyl-CoA pathway in methanogenic bacteria.

Modules complete in this genome
* Cysteine biosynthesis, serine => cysteine (M00021)
* Citrate cycle, first carbon oxidation, oxaloacetate => 2-oxoglutarate (M00010)
* Glycolysis, core module involving three-carbon compounds (M00002)
* Pentose phosphate pathway (Pentose phosphate cycle) (M00004)
* PRPP biosynthesis, ribose-5P => PRPP (M00005)
* Pentose phosphate pathway, oxidative phase, glucose-6P => ribulose-5P (M00006)
* Glycolysis (Embden-Meyerhof pathway), glucose => pyruvate (M00001)
* Pentose phosphate pathway, non-oxidative phase, fructose-6P => ribose-5P (M00007)
* Glycine cleavage system (M00621)
* Pyruvate oxidation, pyruvate => acetyl-CoA (M00307)
* Methylcitrate cycle (M00982)
